A3R16 (sirno/niche_expansion_data): Nitrogen metabolism
Organism: an organism or community that the file does not name
12 reactions and 9 genes.
The model file names no subsystems; reactions are grouped by the subsystem or pathway that their identifiers have in BiGG, VMH, KEGG or MetaCyc, so a group may be only a fragment of its pathway.

1. Agmatine deaminase (AGMDA), EC 3.5.3.12
   Agmatine + H2O => H+ + Ammonium + N-Carbamoylputrescine  (cytosol)
   Genes: SEED_fig_6666666_304718_peg_550

2. N-carbamoylputrescine amidohydrolase (CBPAH)
   2 H+ + 2 H2O + N-Carbamoylputrescine => Bicarbonate + Ammonium + Putrescine  (cytosol)
   Genes: SEED_fig_6666666_304718_peg_551

3. Allantoinase (ALLTN), EC 3.5.2.5
   Allantoin + H2O => Allantoate + H+  (cytosol)
   Genes: SEED_fig_6666666_304718_peg_2955 or SEED_fig_6666666_304718_peg_4069

4. NADH:flavorubredoxin oxidoreductase (NHFRBO), EC 1.7.1.14
   H+ + NADH + 2 Nitric oxide => H2O + Nitrous oxide + NAD+  (cytosol)
   Genes: SEED_fig_6666666_304718_peg_1510

5. Nitrous oxide reductase (nadh) (N2OR), EC 1.7.99.6
   H+ + Nitrous oxide + NADH => H2O + NAD+ + Nitrogen  (cytosol)

6. Nitric oxide dioxygenase (NODOx), EC 1.14.12.17
   NADH + 2 Nitric oxide + 2 O2 => H+ + NAD+ + 2 Nitrate  (cytosol)
   Genes: SEED_fig_6666666_304718_peg_1642

7. Ferredoxin-nitrate reductase (NAR_syn), EC 1.7.7.2
   2 H+ + Nitrate + 2 Reduced ferredoxin => H2O + Nitrite + 2 Oxidized ferredoxin  (cytosol)
   Genes: SEED_fig_6666666_304718_peg_3916

8. Nitrate reductase (Cytochrome c) periplasmic (NO3R3pp)
   4 H+ [cytosol] + Nitrate [cytosol] + 2 Ferrocytochrome C [cytosol] => H2O [cytosol] + Nitrite [cytosol] + 2 H+ [periplasm] + 2 Ferricytochrome c [cytosol]

9. Nitric oxide dioxygenase (NODOy), EC 1.14.12.17
   NADPH + 2 Nitric oxide + 2 O2 => H+ + NADP+ + 2 Nitrate  (cytosol)
   Genes: SEED_fig_6666666_304718_peg_1642

10. Nitric oxide reductase (rubredoxin) (NORRDX)
   2 H+ + 2 Nitric oxide + 2 Rubredoxin reduced => H2O + Nitrous oxide + 2 Rubredoxin oxidized  (cytosol)
   Genes: SEED_fig_6666666_304718_peg_1510

11. Nitrite Reductase (Menaquinole-8, periplasm) (NTRIR4pp)
   3 Menaquinol 8 [cytosol] + 2 H+ [periplasm] + Nitrite [periplasm] => 3 Menaquinone 8 [cytosol] + 2 H2O [periplasm] + Ammonium [periplasm]

12. Ureidoglycolate hydrolase (UGLYCH), EC 3.5.3.19
   2 H+ + H2O + (-)-Ureidoglycolate => CO2 + Glyoxylate + 2 Ammonium  (cytosol)
   Genes: SEED_fig_6666666_304718_peg_1009 or SEED_fig_6666666_304718_peg_1099

Genes: SEED_fig_6666666_304718_peg_550, SEED_fig_6666666_304718_peg_2955, SEED_fig_6666666_304718_peg_4069, SEED_fig_6666666_304718_peg_551, SEED_fig_6666666_304718_peg_3916, SEED_fig_6666666_304718_peg_1510, SEED_fig_6666666_304718_peg_1642, SEED_fig_6666666_304718_peg_1009, SEED_fig_6666666_304718_peg_1099